Pathway: Nonribosomal peptide structures - Sphingobium indicum B90A
KEGG pathway sinb01054
Organism: Sphingobium indicum B90A (Prokaryotes > Bacteria > Alphaproteobacteria > Sphingobium)
Derived from the reference map by orthology, which does not show that the pathway is active here.
Class: Metabolism > Metabolism of terpenoids and polyketides

## Genes
SIDU_02340: aspartate racemase [K01779; EC 5.1.1.13]

## Compounds on the reference map, across all species
L-Serine; Viomycin; Bleomycin B2; Microcystin LR; Gramicidin S; Pristinamycin IA; Mycosubtilin; Tyrocidine; Fengycin; Surfactin; Lichenysin D; Iturin A; Bacillomycin D; Syringomycin; Bacitracin A; Aminomalonyl-[acp]; Colibactin
